One subsystem of GCA_013009555.1 (dienerlab/2026_strain_course), a genome-scale metabolic model of an organism or community that the file does not name: 7 reactions and 6 genes.

- H2O + Cystathionine => NH3 + 2-Oxobutyrate + L-Cysteine in the cytosol. L-cystathionine cysteine-lyase (deaminating; 2-oxobutanoate-forming) (EC 4.4.1.1, 4.4.1.28), encoded by CP046176_1_1589 or CP046176_1_2861 or CP046176_1_3650 or CP046176_1_4005 or CP046176_1_807 or CP046176_1_829.
- H2O + L-Cysteine => Pyruvate + H+ + NH3 + H2S in the cytosol. L-Cysteine hydrogen-sulfide-lyase (deaminating; pyruvate-forming) (EC 4.4.1.13), encoded by CP046176_1_1589 or CP046176_1_2861 or CP046176_1_3650 or CP046176_1_4005 or CP046176_1_807 or CP046176_1_829. KEGG R00782; MetaNetX MNXR96994.
- H2O + L-Cystine <=> Pyruvate + NH3 + Thiocysteine in the cytosol. L-Cystine L-Cysteine-lyase (deaminating) (EC 4.4.1.13), encoded by CP046176_1_1589 or CP046176_1_2861 or CP046176_1_3650 or CP046176_1_4005 or CP046176_1_807 or CP046176_1_829. KEGG R02408; MetaNetX MNXR96943.
- H2O + Selenomethionine <=> NH3 + 2-Oxobutyrate + Methaneselenol in the cytosol. Selenomethionine methanethiol-lyase (deaminating) (EC 4.4.1.1, 4.4.1.28), encoded by CP046176_1_1589 or CP046176_1_2861 or CP046176_1_3650 or CP046176_1_4005 or CP046176_1_807 or CP046176_1_829. KEGG R04770; MetaNetX MNXR109104.
- H2O + Selenocystathionine <=> NH3 + 2-Oxobutyrate + Selenocysteine in the cytosol. Selenocystathionine Lysteine-lyase (deaminating) (EC 4.4.1.1, 4.4.1.28), encoded by CP046176_1_1589 or CP046176_1_2861 or CP046176_1_3650 or CP046176_1_4005 or CP046176_1_807 or CP046176_1_829. KEGG R04930; MetaNetX MNXR104315.
- H2O + 2-Aminobut-2-enoate => NH3 + 2-Oxobutyrate in the cytosol. 2-Aminobut-2-enoate aminohydrolase (spontaneous) (EC 4.4.1.1, 4.4.1.28), encoded by CP046176_1_1589 or CP046176_1_2861 or CP046176_1_3650 or CP046176_1_4005 or CP046176_1_807 or CP046176_1_829. KEGG R08637; MetaNetX MNXR112157.
- H2O + 2-iminiopropanoate => Pyruvate + NH3 in the cytosol. 2-iminopropanoate deaminase (EC 3.5.99.10), no gene assigned.

Subsystem: L-cysteine degradation II